Exchange in an organism or community that the file does not name
Subsystem of iSFxv_1172 (pascalaldo/bigg_models_data), a genome-scale metabolic model of an organism or community that the file does not name. It holds 54 reactions and 6 genes.

1. O-acetyl-L-serine sulfhydrylase, EC 2.5.1.47
   O-Acetyl-L-serine + Thiosulfate -> Acetate + S-Sulfo-L-cysteine  (cytosol)
   Genes: SFxv_2726

2. glutathione peroxidase
   Hydrogen peroxide + 2 Reduced glutathione -> 2 H2O + Oxidized glutathione  (cytosol)
   Genes: SFxv_1704

3. 2-hydroxyhepta-2,4-diene-1,7-dioate isomerase
   2-Hydroxyhepta-2-4-dienedioate <-> 2-Oxohept-3-ene-1,7-dioate  (cytosol)
   Genes: SFxv_4778

4. agmatine/putrescine antiporter (periplasm)
   Putrescine [cytosol] + Agmatine [periplasm] <-> Agmatine [cytosol] + Putrescine [periplasm]
   Genes: SFxv_0535

5. diguanylate cyclase
   2 GTP -> cdigmp + 2 Diphosphate  (cytosol)
   Genes: SFxv_1780 or SFxv_1779

6. fe[e] Exchange
   Iron -> fe_e  (extracellular space)

Boundary reactions, extracellular space, leaves the system: Ferrioxamine-B-fe; 4-Hydroxyphenylacetate; 4-Aminobenzoate; cis-Aconitate; Ferrioxamine-B; tricarballylate; Trithionate; 4-Hydroxy-L-threonine; Ferrioxamine-E-fe; Ferrioxamine-E; L-Cystine; 2-3-dihydroxybenzoylserine trimer; Tetrathionate; Salmochelin-S4; Oxaloacetate; Salmochelin-S2-Fe-III; 2-3-dihydroxybenzoylserine trimer-Fe-III; 2-Deoxy-D-ribose; Salmochelin-S4-Fe-III; D-Glycerate-2-phosphate; Formamide; Membrane LPS mixture; Salmochelin-SX; 2-Aminoethylphosphonate; Isocitrate; Phosphoenolpyruvate; 1-deoxy-D-xylulose; O-antigen-x20-core-oligosaccharide-lipid-A; residual-atoms-of-reaction-DMBZIDSYN; Undecaprenyl diphosphate galactose-rhamnose-mannose-abequose-acetyl; Salmochelin-S2; N-Ribosylnicotinamide; Aminoimidazole-riboside; 3-Phospho-D-glycerate; Ferrioxamine-G-fe; Undecaprenyl diphosphate galactose-rhamnose-mannose-abequose; D-Tagatose; L-gulonate; Ferrioxamine-G; Diacetyl; (R,R)-2,3-Butanediol; Ribitol; cellobiose; Benzoate; 1,3-Propanediol; D-Arabitol; KO-KDO-LIPID A.

Boundary reactions, extracellular space, closed by default: Chitobiose.

Genes: SFxv_2726, SFxv_1704, SFxv_4778, SFxv_0535, SFxv_1780, SFxv_1779